OptFlux repository model iAF692: Pentose and glucuronate interconversions
Organism: an organism that the file does not name
1 reaction.
The model file names no subsystems; reactions are grouped by the subsystem or pathway that their identifiers have in BiGG, VMH, KEGG or MetaCyc, so a group may be only a fragment of its pathway.

1. UDPglucose 6-dehydrogenase (UDPGDr)
   H2O + 2 NAD+ + UDPglucose <=> 3 H+ + 2 NADH + UDP-D-glucuronate  (cytosol)